One subsystem of Path2Models BMID000000140450, a genome-scale metabolic model of Mycobacterium tuberculosis (strain KZN 1435 / MDR): 2 reactions and 12 genes.
The model assigns no subsystems; reactions are grouped by the KEGG pathway of their KEGG reaction, so a group may be only a fragment of its pathway. Arrows are two-way because the pipeline did not curate directions.

reaction | equation | compartment | EC | gene rule | PMID
succinyl-CoA:acetoacetate CoA-transferase | acetoacetate + succinyl-CoA(5-) ⇌ acetoacetyl-CoA(4-) + succinate(2-) | intracellular | 2.8.3.5 | TBMG_01467 or TBMG_01468 | -
Acetyl-CoA:acetyl-CoA C-acetyltransferase | CoA + acetoacetyl-CoA(4-) ⇌ 2 acetyl-CoA(4-) | intracellular | 2.3.1.16, 2.3.1.9 | TBMG_00245 or TBMG_02127 or TBMG_02656 or TBMG_02847 or TBMG_02913 or TBMG_03075 or TBMG_03131 or TBMG_03562 or TBMG_03585 or TBMG_03595 | -

Subsystem: Synthesis and degradation of ketone bodies